One subsystem of AGORA2 Bacillus halodurans C 125, a genome-scale metabolic model of Bacillus halodurans C 125, version 2.01: 166 reactions and 21 genes (part 2 of 2).

87. anteisoheptadecanoyl-phosphatidylserine decarboxylase, EC 4.1.1.65
   H+ + Phosphatidylserine (14-methyl-hexadecanoyl, anteiso-C17) -> CO2 + Phosphatidylethanolamine (14-methyl-hexadecanoyl, anteiso-C17)  (cytosol)
   Genes: g.598.peg.518

88. anteisoheptadecanoyl-phosphatidic acid phosphatase, EC 3.1.3.4
   H2O + 1,2-dianteisoheptadecanoyl-sn-glycerol 3-phosphate (14-methyl-hexadecanoyl, anteiso-C17) -> 1,2-Dianteisoheptadecanoyl-sn-glycerol + phosphate  (cytosol)

89. anteisoheptadecanoyl-UDP-glucosyltransferase (monoglucosyl)
   1,2-Dianteisoheptadecanoyl-sn-glycerol + UDPglucose <-> H+ + Monoglucosyl-1,2 dianteisoheptadecanoylglycerol + UDP  (cytosol)

90. anteisoheptadecanoyl-UDP-glucosyltransferase (diglucosyl)
   Monoglucosyl-1,2 dianteisoheptadecanoylglycerol + UDPglucose <-> Diglucosyl-1,2 dianteisoheptadecanoylglycerol + H+ + UDP  (cytosol)

91. isotetradecanoyl-glycerol-3-phosphate O-acyltransferase, EC 2.3.1.15
   Glycerol 3-phosphate + H+ + fa1coa,Iso-C14:0 CoA Isotetradecanoyl-CoA -> 1-isotetradecanoyl-sn-glycerol 3-phosphate (12-methyl-tridecanoyl, iso-C14) + CoA  (cytosol)
   Genes: g.598.peg.1163 and g.598.peg.778

92. isotetradecanoyl-1-acylglycerol-3-phosphate O-acyltransferase, EC 2.3.1.51
   1-isotetradecanoyl-sn-glycerol 3-phosphate (12-methyl-tridecanoyl, iso-C14) + fa1coa,Iso-C14:0 CoA Isotetradecanoyl-CoA -> CoA + H+ + 1,2-diisotetradecanoyl-sn-glycerol 3-phosphate (12-methyl-tridecanoyl, iso-C14)  (cytosol)
   Genes: g.598.peg.722

93. isotetradecanoyl-phosphatidate cytidylyltransferase, EC 2.7.7.41
   CTP + H+ + 1,2-diisotetradecanoyl-sn-glycerol 3-phosphate (12-methyl-tridecanoyl, iso-C14) -> CDP-1,2-diisotetradecanoylglycerol (12-methyl-tridecanoyl, iso-C14) + Diphosphate  (cytosol)
   Genes: g.598.peg.1613

94. isotetradecanoyl-CDPdiacylglycerolsn-glycerol-3-phosphate 3-phosphatidyltransferase, EC 2.7.8.5
   CDP-1,2-diisotetradecanoylglycerol (12-methyl-tridecanoyl, iso-C14) + Glycerol 3-phosphate -> CMP + H+ + Phosphatidylglycerophosphate (12-methyltridecanoyl, iso-C14)  (cytosol)
   Genes: g.598.peg.1491

95. isotetradecanoyl-CDPdiacylglycerol-serine O-phosphatidyltransferase, EC 2.7.8.8
   CDP-1,2-diisotetradecanoylglycerol (12-methyl-tridecanoyl, iso-C14) + L-serine -> CMP + H+ + Phosphatidylserine (12-methyl-tridecanoyl, iso-C14)  (cytosol)
   Genes: g.598.peg.789

96. isotetradecanoyl-phosphatidylserine decarboxylase, EC 4.1.1.65
   H+ + Phosphatidylserine (12-methyl-tridecanoyl, iso-C14) -> CO2 + Phosphatidylethanolamine (12-methyl-tridecanoyl, iso-C14)  (cytosol)
   Genes: g.598.peg.518

97. isopentadecanoyl-glycerol-3-phosphate O-acyltransferase, EC 2.3.1.15
   Glycerol 3-phosphate + H+ + fa3coa,Iso-C15:0 CoA Isopentadecanoyl-CoA -> 1-isopentadecanoyl-sn-glycerol 3-phosphate (13-methyl-tetradecanoyl, iso-C15) + CoA  (cytosol)
   Genes: g.598.peg.778 and g.598.peg.1163

98. isopentadecanoyl-1-acylglycerol-3-phosphate O-acyltransferase, EC 2.3.1.51
   1-isopentadecanoyl-sn-glycerol 3-phosphate (13-methyl-tetradecanoyl, iso-C15) + fa3coa,Iso-C15:0 CoA Isopentadecanoyl-CoA -> CoA + H+ + 1,2-diisopentadecanoyl-sn-glycerol 3-phosphate (13-methyl-tetradecanoyl, iso-C15)  (cytosol)
   Genes: g.598.peg.722

99. isopentadecanoyl-phosphatidate cytidylyltransferase, EC 2.7.7.41
   CTP + H+ + 1,2-diisopentadecanoyl-sn-glycerol 3-phosphate (13-methyl-tetradecanoyl, iso-C15) -> CDP-1,2-diisopentadecanoylglycerol (13-methyl-tetradecanoyl, iso-C15) + Diphosphate  (cytosol)
   Genes: g.598.peg.1613

100. isopentadecanoyl-CDPdiacylglycerolsn-glycerol-3-phosphate 3-phosphatidyltransferase, EC 2.7.8.5
   CDP-1,2-diisopentadecanoylglycerol (13-methyl-tetradecanoyl, iso-C15) + Glycerol 3-phosphate -> CMP + H+ + Phosphatidylglycerophosphate (13-methyltetradecanoyl, iso-C15)  (cytosol)
   Genes: g.598.peg.1491

101. isopentadecanoyl-CDPdiacylglycerol-serine O-phosphatidyltransferase, EC 2.7.8.8
   CDP-1,2-diisopentadecanoylglycerol (13-methyl-tetradecanoyl, iso-C15) + L-serine -> CMP + H+ + Phosphatidylserine (13-methyl-tetradecanoyl, iso-C15)  (cytosol)
   Genes: g.598.peg.789

102. isopentadecanoyl-phosphatidylserine decarboxylase, EC 4.1.1.65
   H+ + Phosphatidylserine (13-methyl-tetradecanoyl, iso-C15) -> CO2 + Phosphatidylethanolamine (13-methyl-tetradecanoyl, iso-C15)  (cytosol)
   Genes: g.598.peg.518

103. isohexadecanoyl-glycerol-3-phosphate O-acyltransferase, EC 2.3.1.15
   Glycerol 3-phosphate + H+ + fa6coa,Iso-C16:0 CoA Isohexadecanoyl-CoA -> 1-isohexadecanoyl-sn-glycerol 3-phosphate (14-methyl-pentadecanoyl, iso-C16) + CoA  (cytosol)
   Genes: g.598.peg.1163 and g.598.peg.778

104. isohexadecanoyl-1-acylglycerol-3-phosphate O-acyltransferase, EC 2.3.1.51
   1-isohexadecanoyl-sn-glycerol 3-phosphate (14-methyl-pentadecanoyl, iso-C16) + fa6coa,Iso-C16:0 CoA Isohexadecanoyl-CoA -> CoA + H+ + 1,2-diisohexadecanoyl-sn-glycerol 3-phosphate (14-methyl-pentadecanoyl, iso-C16)  (cytosol)
   Genes: g.598.peg.722

105. isohexadecanoyl-phosphatidate cytidylyltransferase, EC 2.7.7.41
   CTP + H+ + 1,2-diisohexadecanoyl-sn-glycerol 3-phosphate (14-methyl-pentadecanoyl, iso-C16) -> CDP-1,2-diisohexadecanoylglycerol (14-methyl-pentadecanoyl, iso-C16) + Diphosphate  (cytosol)
   Genes: g.598.peg.1613

106. isohexadecanoyl-CDPdiacylglycerolsn-glycerol-3-phosphate 3-phosphatidyltransferase, EC 2.7.8.5
   CDP-1,2-diisohexadecanoylglycerol (14-methyl-pentadecanoyl, iso-C16) + Glycerol 3-phosphate -> CMP + H+ + Phosphatidylglycerophosphate (14-methylpentadecanoyl, iso-C16)  (cytosol)
   Genes: g.598.peg.1491

107. isohexadecanoyl-CDPdiacylglycerol-serine O-phosphatidyltransferase, EC 2.7.8.8
   CDP-1,2-diisohexadecanoylglycerol (14-methyl-pentadecanoyl, iso-C16) + L-serine -> CMP + H+ + Phosphatidylserine (14-methyl-pentadecanoyl, iso-C16)  (cytosol)
   Genes: g.598.peg.789

108. isohexadecanoyl-phosphatidylserine decarboxylase, EC 4.1.1.65
   H+ + Phosphatidylserine (14-methyl-pentadecanoyl, iso-C16) -> CO2 + Phosphatidylethanolamine (14-methyl-pentadecanoyl, iso-C16)  (cytosol)
   Genes: g.598.peg.518

109. isoheptadecanoyl-glycerol-3-phosphate O-acyltransferase, EC 2.3.1.15
   Glycerol 3-phosphate + fa11coa, Iso-C17:0 CoA Isoheptadecanoyl-CoA -> 1-isoheptadecanoyl-sn-glycerol 3-phosphate (15-methyl-hexadecanoyl, iso-C17) + CoA  (cytosol)
   Genes: g.598.peg.778 and g.598.peg.1163

110. isoheptadecanoyl-1-acylglycerol-3-phosphate O-acyltransferase, EC 2.3.1.51
   1-isoheptadecanoyl-sn-glycerol 3-phosphate (15-methyl-hexadecanoyl, iso-C17) + fa11coa, Iso-C17:0 CoA Isoheptadecanoyl-CoA -> CoA + 1,2-diisoheptadecanoyl-sn-glycerol 3-phosphate (15-methyl-hexadecanoyl, iso-C17)  (cytosol)
   Genes: g.598.peg.722

111. isoheptadecanoyl-phosphatidate cytidylyltransferase, EC 2.7.7.41
   CTP + H+ + 1,2-diisoheptadecanoyl-sn-glycerol 3-phosphate (15-methyl-hexadecanoyl, iso-C17) -> CDP-1,2-diisoheptadecanoylglycerol (15-methyl-hexadecanoyl, iso-C17) + Diphosphate  (cytosol)
   Genes: g.598.peg.1613

112. isoheptadecanoyl-CDPdiacylglycerolsn-glycerol-3-phosphate 3-phosphatidyltransferase, EC 2.7.8.5
   CDP-1,2-diisoheptadecanoylglycerol (15-methyl-hexadecanoyl, iso-C17) + Glycerol 3-phosphate -> CMP + H+ + Phosphatidylglycerophosphate (15-methyl-hexadecanoyl, iso-C17)  (cytosol)
   Genes: g.598.peg.1491

113. isoheptadecanoyl-Phosphatidylglycerophosphate phosphohydrolase, EC 3.1.3.27
   H2O + Phosphatidylglycerophosphate (15-methyl-hexadecanoyl, iso-C17) -> Phosphatidylglycerol (15-methyl-hexadecanoyl, iso-C17) + phosphate  (cytosol)

114. isoheptadecanoyl-CDPdiacylglycerol-serine O-phosphatidyltransferase, EC 2.7.8.8
   CDP-1,2-diisoheptadecanoylglycerol (15-methyl-hexadecanoyl, iso-C17) + L-serine -> CMP + H+ + Phosphatidylserine (15-methyl-hexadecanoyl, iso-C17)  (cytosol)
   Genes: g.598.peg.789

115. isoheptadecanoyl-phosphatidylserine decarboxylase, EC 4.1.1.65
   H+ + Phosphatidylserine (15-methyl-hexadecanoyl, iso-C17) -> CO2 + Phosphatidylethanolamine (15-methyl-hexadecanoyl, iso-C17)  (cytosol)
   Genes: g.598.peg.518

116. isoheptadecanoyl-phosphatidic acid phosphatase, EC 3.1.3.4
   H2O + 1,2-diisoheptadecanoyl-sn-glycerol 3-phosphate (15-methyl-hexadecanoyl, iso-C17) -> 1,2-Diisoheptadecanoyl-sn-glycerol + phosphate  (cytosol)

117. glycerol-3-phosphate cytidylyltransferase, EC 2.7.7.39
   CTP + Glycerol 3-phosphate + H+ -> CDPglycerol + Diphosphate  (cytosol)

118. Glycerol-3-Phosphate Dehydrogenase (NAD), EC 1.1.1.94
   Glycerol 3-phosphate + NAD+ <-> Dihydroxyacetone phosphate + H+ + NADH  (cytosol)
   Genes: g.598.peg.748 or g.598.peg.748

119. Alkaline Phosphatase, EC 3.1.3.1
   Dihydroxyacetone phosphate + H2O -> glycerone + phosphate  (cytosol)
   Genes: g.598.peg.1909 or g.598.peg.4167

120. glycerol-3-phosphate dehydrogenase (NADP), EC 1.1.1.94
   Glycerol 3-phosphate + NADP+ -> Dihydroxyacetone phosphate + H+ + NADPH  (cytosol)
   Genes: g.598.peg.748 or g.598.peg.748

121. glycerol-3-phosphate dehydrogenase (ubiquinone-8), EC 1.1.99.5
   Glycerol 3-phosphate + Ubiquinone-8 -> Dihydroxyacetone phosphate + Ubiquinol-8  (cytosol)
   Genes: g.598.peg.720

122. glycerol-3-phosphate dehydrogenase (menaquinone-8), EC 1.1.99.5
   Glycerol 3-phosphate + Menaquinone 8 -> Dihydroxyacetone phosphate + Menaquinol 8  (cytosol)
   Genes: g.598.peg.720

123. glycerol-3-phosphate dehydrogenase (demethylmenaquinone-8), EC 1.1.99.5
   2-Demethylmenaquinone 8 + Glycerol 3-phosphate -> 2-Demethylmenaquinol 8 + Dihydroxyacetone phosphate  (cytosol)
   Genes: g.598.peg.720

124. glycerol 3 phosphate dehydrogenase FAD irreversible
   FAD + Glycerol 3-phosphate -> Dihydroxyacetone phosphate + FADH2  (cytosol)
   Genes: g.598.peg.720

125. Phosphatidylserine syntase (n-C18:0), EC 2.7.8.8
   CDP-1,2-dioctadecanoylglycerol + L-serine -> CMP + H+ + phosphatidylserine (dioctadecanoyl, n-C18:0)  (cytosol)
   Genes: g.598.peg.789

126. Phosphatidylserine decarboxylase (n-C18:0), EC 4.1.1.65
   H+ + phosphatidylserine (dioctadecanoyl, n-C18:0) -> CO2 + phosphatidylethanolamine (dioctadecanoyl, n-C18:0)  (cytosol)
   Genes: g.598.peg.518

127. 6-carboxyhexanoate-CoA ligase, EC 6.2.1.14
   ATP + CoA + Pimelate -> AMP + Pimeloyl-CoA + Diphosphate  (cytosol)

128. Glycerophosphodiester Phosphodiesterase (Glycerophosphocholine), EC 3.1.4.2, 3.1.4.46
   sn-Glycero-3-phosphocholine + H2O -> Choline + Glycerol 3-phosphate + H+  (cytosol)
   Genes: (g.598.peg.578 or g.598.peg.179) or g.598.peg.3657

129. Lysophospholipase L1 (2-acylglycerophosphoethanolamine, n-C12:0), EC 3.1.1.5
   1-Acyl-sn-glycero-3-phosphoethanolamine (n-C12:0) + H2O -> laurate + sn-Glycero-3-phosphoethanolamine + H+  (cytosol)
   Genes: g.598.peg.4175 or g.598.peg.2410

130. Glycerophosphodiester phosphodiesterase (Glycerophosphoethanolamine), EC 3.1.4.46
   sn-Glycero-3-phosphoethanolamine + H2O -> Ethanolamine + Glycerol 3-phosphate + H+  (cytosol)
   Genes: (g.598.peg.578 or g.598.peg.179) or g.598.peg.3657

131. Lysophospholipase L1 (2-acylglycerophosphoethanolamine, n-C14:0), EC 3.1.1.5
   1-Acyl-sn-glycero-3-phosphoethanolamine (n-C14:0) + H2O -> sn-Glycero-3-phosphoethanolamine + H+ + tetradecanoate (n-C14:0)  (cytosol)
   Genes: g.598.peg.4175 or g.598.peg.2410

132. Lysophospholipase L1 (2-acylglycerophosphoethanolamine, n-C14:1), EC 3.1.1.5
   1-Acyl-sn-glycero-3-phosphoethanolamine (n-C14:1) + H2O -> sn-Glycero-3-phosphoethanolamine + H+ + tetradecenoate (n-C14:1)  (cytosol)
   Genes: g.598.peg.2410 or g.598.peg.4175

133. Lysophospholipase L1 (2-acylglycerophosphoethanolamine, n-C16:0), EC 3.1.1.5
   1-Acyl-sn-glycero-3-phosphoethanolamine (n-C16:0) + H2O -> sn-Glycero-3-phosphoethanolamine + H+ + Hexadecanoate (n-C16:0)  (cytosol)
   Genes: g.598.peg.4175 or g.598.peg.2410

134. Lysophospholipase L1 (2-acylglycerophosphoethanolamine, n-C16:1), EC 3.1.1.5
   1-Acyl-sn-glycero-3-phosphoethanolamine (n-C16:1) + H2O -> sn-Glycero-3-phosphoethanolamine + H+ + Hexadecenoate (n-C16:1)  (cytosol)
   Genes: g.598.peg.4175 or g.598.peg.2410

135. Lysophospholipase L1 (2-acylglycerophosphoethanolamine, n-C18:0), EC 3.1.1.5
   1-Acyl-sn-glycero-3-phosphoethanolamine (n-C18:0) + H2O -> sn-Glycero-3-phosphoethanolamine + H+ + octadecanoate (n-C18:0)  (cytosol)
   Genes: g.598.peg.2410 or g.598.peg.4175

136. Lysophospholipase L1 (2-acylglycerophosphoethanolamine, n-C18:1), EC 3.1.1.5
   1-Acyl-sn-glycero-3-phosphoethanolamine (n-C18:1) + H2O -> sn-Glycero-3-phosphoethanolamine + H+ + octadecenoate (n-C18:1)  (cytosol)
   Genes: g.598.peg.4175 or g.598.peg.2410

137. Lysophospholipase L1 (2-acylglycerophosphoglycerol, n-C12:0), EC 3.1.1.5
   1-Acyl-sn-glycero-3-phosphoglycerol (n-C12:0) + H2O -> laurate + Glycerophosphoglycerol + H+  (cytosol)
   Genes: g.598.peg.2410 or g.598.peg.4175

138. Glycerophosphodiester phosphodiesterase (Glycerophosphoglycerol), EC 3.1.4.46
   Glycerophosphoglycerol + H2O -> Glycerol 3-phosphate + Glycerol + H+  (cytosol)
   Genes: (g.598.peg.179 or g.598.peg.578) or g.598.peg.3657

139. Lysophospholipase L1 (2-acylglycerophosphoglycerol, n-C14:0), EC 3.1.1.5
   1-Acyl-sn-glycero-3-phosphoglycerol (n-C14:0) + H2O -> Glycerophosphoglycerol + H+ + tetradecanoate (n-C14:0)  (cytosol)
   Genes: g.598.peg.4175 or g.598.peg.2410

140. Lysophospholipase L1 (2-acylglycerophosphoglycerol, n-C14:1), EC 3.1.1.5
   1-Acyl-sn-glycero-3-phosphoglycerol (n-C14:1) + H2O -> Glycerophosphoglycerol + H+ + tetradecenoate (n-C14:1)  (cytosol)
   Genes: g.598.peg.2410 or g.598.peg.4175

141. Lysophospholipase L1 (2-acylglycerophosphoglycerol, n-C16:0), EC 3.1.1.5
   1-Acyl-sn-glycero-3-phosphoglycerol (n-C16:0) + H2O -> Glycerophosphoglycerol + H+ + Hexadecanoate (n-C16:0)  (cytosol)
   Genes: g.598.peg.4175 or g.598.peg.2410

142. Lysophospholipase L1 (2-acylglycerophosphoglycerol, n-C16:1), EC 3.1.1.5
   1-Acyl-sn-glycero-3-phosphoglycerol (n-C16:1) + H2O -> Glycerophosphoglycerol + H+ + Hexadecenoate (n-C16:1)  (cytosol)
   Genes: g.598.peg.4175 or g.598.peg.2410

143. Lysophospholipase L1 (2-acylglycerophosphoglycerol, n-C18:0), EC 3.1.1.5
   1-Acyl-sn-glycero-3-phosphoglycerol (n-C18:0) + H2O -> Glycerophosphoglycerol + H+ + octadecanoate (n-C18:0)  (cytosol)
   Genes: g.598.peg.4175 or g.598.peg.2410

144. Lysophospholipase L1 (2-acylglycerophosphoglycerol, n-C18:1), EC 3.1.1.5
   1-Acyl-sn-glycero-3-phosphoglycerol (n-C18:1) + H2O -> Glycerophosphoglycerol + H+ + octadecenoate (n-C18:1)  (cytosol)
   Genes: g.598.peg.2410 or g.598.peg.4175

145. Lysophospholipase L2 (2-acylglycerophosphotidate, n-C12:0), EC 3.1.1.5
   2-dodecanoyl-sn-glycerol 3-phosphate + H2O -> laurate + Glycerol 3-phosphate + 2 H+  (cytosol)
   Genes: g.598.peg.4175 or g.598.peg.2410

146. Lysophospholipase L2 (2-acylglycerophosphotidate, n-C14:0), EC 3.1.1.5
   2-tetradecanoyl-sn-glycerol 3-phosphate + H2O -> Glycerol 3-phosphate + 2 H+ + tetradecanoate (n-C14:0)  (cytosol)
   Genes: g.598.peg.2410 or g.598.peg.4175

147. Lysophospholipase L2 (2-acylglycerophosphotidate, n-C14:1), EC 3.1.1.5
   2-tetradec-7-enoyl-sn-glycerol 3-phosphate + H2O -> Glycerol 3-phosphate + 2 H+ + tetradecenoate (n-C14:1)  (cytosol)
   Genes: g.598.peg.4175 or g.598.peg.2410

148. Lysophospholipase L2 (2-acylglycerophosphotidate, n-C16:0), EC 3.1.1.5
   2-hexadecanoyl-sn-glycerol 3-phosphate + H2O -> Glycerol 3-phosphate + 2 H+ + Hexadecanoate (n-C16:0)  (cytosol)
   Genes: g.598.peg.2410 or g.598.peg.4175

149. Lysophospholipase L2 (2-acylglycerophosphotidate, n-C16:1), EC 3.1.1.5
   2-hexadec-9-enoyl-sn-glycerol 3-phosphate + H2O -> Glycerol 3-phosphate + 2 H+ + Hexadecenoate (n-C16:1)  (cytosol)
   Genes: g.598.peg.2410 or g.598.peg.4175

150. Lysophospholipase L2 (2-acylglycerophosphotidate, n-C18:0), EC 3.1.1.5
   2-octadecanoyl-sn-glycerol 3-phosphate + H2O -> Glycerol 3-phosphate + 2 H+ + octadecanoate (n-C18:0)  (cytosol)
   Genes: g.598.peg.4175 or g.598.peg.2410

151. Lysophospholipase L2 (2-acylglycerophosphotidate, n-C18:1), EC 3.1.1.5
   2-octadec-11-enoyl-sn-glycerol 3-phosphate + H2O -> Glycerol 3-phosphate + 2 H+ + octadecenoate (n-C18:1)  (cytosol)
   Genes: g.598.peg.4175 or g.598.peg.2410

152. Lysophospholipase L2 (2-acylglycerophosphoethanolamine, n-C12:0), EC 3.1.1.5
   2-Acyl-sn-glycero-3-phosphoethanolamine (n-C12:0) + H2O -> laurate + sn-Glycero-3-phosphoethanolamine + H+  (cytosol)
   Genes: g.598.peg.2410 or g.598.peg.4175

153. Lysophospholipase L2 (2-acylglycerophosphoethanolamine, n-C14:0), EC 3.1.1.5
   2-Acyl-sn-glycero-3-phosphoethanolamine (n-C14:0) + H2O -> sn-Glycero-3-phosphoethanolamine + H+ + tetradecanoate (n-C14:0)  (cytosol)
   Genes: g.598.peg.2410 or g.598.peg.4175

154. Lysophospholipase L2 (2-acylglycerophosphoethanolamine, n-C14:1), EC 3.1.1.5
   2-Acyl-sn-glycero-3-phosphoethanolamine (n-C14:1) + H2O -> sn-Glycero-3-phosphoethanolamine + H+ + tetradecenoate (n-C14:1)  (cytosol)
   Genes: g.598.peg.2410 or g.598.peg.4175

155. Lysophospholipase L2 (2-acylglycerophosphoethanolamine, n-C16:0), EC 3.1.1.5
   2-Acyl-sn-glycero-3-phosphoethanolamine (n-C16:0) + H2O -> sn-Glycero-3-phosphoethanolamine + H+ + Hexadecanoate (n-C16:0)  (cytosol)
   Genes: g.598.peg.4175 or g.598.peg.2410

156. Lysophospholipase L2 (2-acylglycerophosphoethanolamine, n-C16:1), EC 3.1.1.5
   2-Acyl-sn-glycero-3-phosphoethanolamine (n-C16:1) + H2O -> sn-Glycero-3-phosphoethanolamine + H+ + Hexadecenoate (n-C16:1)  (cytosol)
   Genes: g.598.peg.2410 or g.598.peg.4175

157. Lysophospholipase L2 (2-acylglycerophosphoethanolamine, n-C18:0), EC 3.1.1.5
   2-Acyl-sn-glycero-3-phosphoethanolamine (n-C18:0) + H2O -> sn-Glycero-3-phosphoethanolamine + H+ + octadecanoate (n-C18:0)  (cytosol)
   Genes: g.598.peg.4175 or g.598.peg.2410

158. Lysophospholipase L2 (2-acylglycerophosphoethanolamine, n-C18:1), EC 3.1.1.5
   2-Acyl-sn-glycero-3-phosphoethanolamine (n-C18:1) + H2O -> sn-Glycero-3-phosphoethanolamine + H+ + octadecenoate (n-C18:1)  (cytosol)
   Genes: g.598.peg.4175 or g.598.peg.2410

159. Lysophospholipase L2 (2-acylglycerophosphoglycerol, n-C12:0), EC 3.1.1.5
   2-Acyl-sn-glycero-3-phosphoglycerol (n-C12:0) + H2O -> laurate + Glycerophosphoglycerol + H+  (cytosol)
   Genes: g.598.peg.2410 or g.598.peg.4175

160. Lysophospholipase L2 (2-acylglycerophosphoglycerol, n-C14:0), EC 3.1.1.5
   2-Acyl-sn-glycero-3-phosphoglycerol (n-C14:0) + H2O -> Glycerophosphoglycerol + H+ + tetradecanoate (n-C14:0)  (cytosol)
   Genes: g.598.peg.2410 or g.598.peg.4175

161. Lysophospholipase L2 (2-acylglycerophosphoglycerol, n-C14:1), EC 3.1.1.5
   2-Acyl-sn-glycero-3-phosphoglycerol (n-C14:1) + H2O -> Glycerophosphoglycerol + H+ + tetradecenoate (n-C14:1)  (cytosol)
   Genes: g.598.peg.4175 or g.598.peg.2410

162. Lysophospholipase L2 (2-acylglycerophosphoglycerol, n-C16:0), EC 3.1.1.5
   2-Acyl-sn-glycero-3-phosphoglycerol (n-C16:0) + H2O -> Glycerophosphoglycerol + H+ + Hexadecanoate (n-C16:0)  (cytosol)
   Genes: g.598.peg.2410 or g.598.peg.4175

163. Lysophospholipase L2 (2-acylglycerophosphoglycerol, n-C16:1), EC 3.1.1.5
   2-Acyl-sn-glycero-3-phosphoglycerol (n-C16:1) + H2O -> Glycerophosphoglycerol + H+ + Hexadecenoate (n-C16:1)  (cytosol)
   Genes: g.598.peg.4175 or g.598.peg.2410

164. Lysophospholipase L2 (2-acylglycerophosphoglycerol, n-C18:0), EC 3.1.1.5
   2-Acyl-sn-glycero-3-phosphoglycerol (n-C18:0) + H2O -> Glycerophosphoglycerol + H+ + octadecanoate (n-C18:0)  (cytosol)
   Genes: g.598.peg.4175 or g.598.peg.2410

165. Lysophospholipase L2 (2-acylglycerophosphoglycerol, n-C18:1), EC 3.1.1.5
   2-Acyl-sn-glycero-3-phosphoglycerol (n-C18:1) + H2O -> Glycerophosphoglycerol + H+ + octadecenoate (n-C18:1)  (cytosol)
   Genes: g.598.peg.2410 or g.598.peg.4175

166. Phosphoethanolamine Cytidyltransferase, EC 2.7.7.14
   CTP + O-phosphonatoethanaminium(1-) + H+ -> CDP-ethanolamine(1-) + Diphosphate  (cytosol)
   Genes: g.598.peg.902

Subsystem: Glycerophospholipid metabolism